Pathway: Metabolic pathways - Corynebacterium casei (part 3 of 6)
KEGG pathway ccg01100
Organism: Corynebacterium casei (Prokaryotes > Bacteria > Actinomycetota > Corynebacterium)
Derived from the reference map by orthology, which does not show that the pathway is active here.

Lipoic acid biosynthesis, plants and bacteria, octanoyl-ACP => dihydrolipoyl-E2/H (module M00881, complete in this genome)
(3) From the substrate of step 1: Octanoyl-[acp] <=> [Glycine cleavage system H]-N6-octanoyl-L-lysine. Octanoyl-[acp] + Glycine cleavage system H <=> [Glycine cleavage system H]-N6-octanoyl-L-lysine + Acyl-carrier protein (R12428, EC 2.3.1.181). Catalysed by lipoyl(octanoyl) transferase: CCASEI_05290.
(4) [Glycine cleavage system H]-N6-octanoyl-L-lysine <=> Dihydrolipoylprotein. [Glycine cleavage system H]-N6-octanoyl-L-lysine + [Fe-S] cluster scaffold protein carrying a [4Fe-4S]2+ cluster + 2 S-Adenosyl-L-methionine + 2 Reduced [2Fe-2S] ferredoxin + 8 H+ <=> Dihydrolipoylprotein + [Fe-S] cluster scaffold protein + 2 Hydrogen sulfide + 4 Fe2+ + 2 L-Methionine + 2 5'-Deoxyadenosine + 2 Oxidized [2Fe-2S] ferredoxin (R12424, EC 2.8.1.8). Catalysed by lipoyl synthase: CCASEI_05285.

Thiamine salvage pathway, HMP/HET => TMP (module M00899, complete in this genome)
(1) 5-(2-Hydroxyethyl)-4-methylthiazole <=> 4-Methyl-5-(2-phosphooxyethyl)thiazole. ATP + 5-(2-Hydroxyethyl)-4-methylthiazole <=> ADP + 4-Methyl-5-(2-phosphooxyethyl)thiazole (R04448, EC 2.7.1.50). Catalysed by hydroxyethylthiazole kinase: CCASEI_00585.
(2) New starting compound: 4-Amino-5-hydroxymethyl-2-methylpyrimidine <=> 4-Amino-2-methyl-5-(phosphooxymethyl)pyrimidine. ATP + 4-Amino-5-hydroxymethyl-2-methylpyrimidine <=> ADP + 4-Amino-2-methyl-5-(phosphooxymethyl)pyrimidine (R03471, EC 2.7.1.49). Catalysed by hydroxymethylpyrimidine/phosphomethylpyrimidine kinase: CCASEI_00620.
(3) 4-Amino-2-methyl-5-(phosphooxymethyl)pyrimidine <=> 4-Amino-5-hydroxymethyl-2-methylpyrimidine diphosphate. ATP + 4-Amino-2-methyl-5-(phosphooxymethyl)pyrimidine <=> ADP + 4-Amino-5-hydroxymethyl-2-methylpyrimidine diphosphate (R04509, EC 2.7.4.7). Catalysed by hydroxymethylpyrimidine/phosphomethylpyrimidine kinase: CCASEI_00620.
(4) 4-Amino-5-hydroxymethyl-2-methylpyrimidine diphosphate + 4-Methyl-5-(2-phosphooxyethyl)thiazole <=> Thiamin monophosphate. 4-Amino-5-hydroxymethyl-2-methylpyrimidine diphosphate + 4-Methyl-5-(2-phosphooxyethyl)thiazole <=> Diphosphate + Thiamin monophosphate (R03223, EC 2.5.1.3). Catalysed by thiamine-phosphate pyrophosphorylase: CCASEI_00590, thiE (CCASEI_05085).

Serine biosynthesis, glycerate-3P => serine (module M00020, complete in this genome)
(1) 3-Phospho-D-glycerate <=> 3-Phosphonooxypyruvate. 3-Phospho-D-glycerate + NAD+ <=> 3-Phosphonooxypyruvate + NADH + H+ (R01513, EC 1.1.1.95). Catalysed by D-3-phosphoglycerate dehydrogenase / 2-oxoglutarate reductase: CCASEI_08335.
(2) 3-Phosphonooxypyruvate <=> O-Phospho-L-serine. O-Phospho-L-serine + 2-Oxoglutarate <=> 3-Phosphonooxypyruvate + L-Glutamate (R04173, EC 2.6.1.52). Catalysed by phosphoserine aminotransferase: CCASEI_10270.
(3) O-Phospho-L-serine <=> L-Serine. O-Phospho-L-serine + H2O <=> L-Serine + Orthophosphate (R00582, EC 3.1.3.3). Catalysed by phosphoserine phosphatase: CCASEI_11455.

C10-C20 isoprenoid biosynthesis, bacteria (module M00364, complete in this genome)
(1) Dimethylallyl diphosphate + Isopentenyl diphosphate <=> Geranyl diphosphate. Dimethylallyl diphosphate + Isopentenyl diphosphate <=> Diphosphate + Geranyl diphosphate (R01658, EC 2.5.1.1). Catalysed by geranylgeranyl diphosphate synthase, type I: CCASEI_05445.
(2) Geranyl diphosphate + Isopentenyl diphosphate <=> trans,trans-Farnesyl diphosphate. Geranyl diphosphate + Isopentenyl diphosphate <=> Diphosphate + trans,trans-Farnesyl diphosphate (R02003, EC 2.5.1.10). Catalysed by geranylgeranyl diphosphate synthase, type I: CCASEI_05445.
(3) trans,trans-Farnesyl diphosphate + Isopentenyl diphosphate <=> Geranylgeranyl diphosphate. trans,trans-Farnesyl diphosphate + Isopentenyl diphosphate <=> Diphosphate + Geranylgeranyl diphosphate (R02061, EC 2.5.1.29). Catalysed by geranylgeranyl diphosphate synthase, type I: CCASEI_05445.

Proline biosynthesis, glutamate => proline (module M00015, complete in this genome)
(1) L-Glutamate <=> L-Glutamyl 5-phosphate. ATP + L-Glutamate <=> ADP + L-Glutamyl 5-phosphate (R00239, EC 2.7.2.11). Catalysed by glutamate 5-kinase: CCASEI_10955.
(2) L-Glutamyl 5-phosphate <=> L-Glutamate 5-semialdehyde. L-Glutamate 5-semialdehyde + Orthophosphate + NADP+ <=> L-Glutamyl 5-phosphate + NADPH + H+ (R03313, EC 1.2.1.41). Catalysed by glutamate-5-semialdehyde dehydrogenase: proA (CCASEI_10915).
(3) L-Glutamate 5-semialdehyde <=> (S)-1-Pyrroline-5-carboxylate. L-Glutamate 5-semialdehyde <=> (S)-1-Pyrroline-5-carboxylate + H2O (R03314). Non-enzymatic.
(4) (S)-1-Pyrroline-5-carboxylate <=> L-Proline. L-Proline + NADP+ <=> (S)-1-Pyrroline-5-carboxylate + NADPH + H+ (R01251, EC 1.5.1.2). Catalysed by pyrroline-5-carboxylate reductase: CCASEI_02290.

Arginine biosynthesis, ornithine => arginine (module M00844, complete in this genome)
(1) Carbamoyl phosphate + L-Ornithine <=> L-Citrulline. Carbamoyl phosphate + L-Ornithine <=> Orthophosphate + L-Citrulline (R01398, EC 2.1.3.3). Catalysed by ornithine carbamoyltransferase: CCASEI_07805.
(2) L-Citrulline + L-Aspartate <=> N-(L-Arginino)succinate. ATP + L-Citrulline + L-Aspartate <=> AMP + Diphosphate + N-(L-Arginino)succinate (R01954, EC 6.3.4.5). Catalysed by argininosuccinate synthase: CCASEI_07795.
(3) N-(L-Arginino)succinate <=> L-Arginine + Fumarate. N-(L-Arginino)succinate <=> Fumarate + L-Arginine (R01086, EC 4.3.2.1). Catalysed by argininosuccinate lyase: CCASEI_07790.

GDP-Man biosynthesis, Fru-6P => GDP-Man (module M01000, complete in this genome)
(1) D-Fructose 6-phosphate <=> D-Mannose 6-phosphate. D-Mannose 6-phosphate <=> D-Fructose 6-phosphate (R00772, EC 5.3.1.8). Catalysed by mannose-6-phosphate isomerase: CCASEI_10780.
(2) D-Mannose 6-phosphate <=> D-Mannose 1-phosphate (R01818, EC 5.4.2.8). Catalysed by phosphomannomutase: manB (CCASEI_10815).
(3) D-Mannose 1-phosphate <=> GDP-mannose. GTP + D-Mannose 1-phosphate <=> Diphosphate + GDP-mannose (R00885, EC 2.7.7.13). Catalysed by mannose-1-phosphate guanylyltransferase: CCASEI_10835.

Cysteine biosynthesis, serine => cysteine (module M00021, complete in this genome)
(1) L-Serine <=> O-Acetyl-L-serine. L-Serine + Acetyl-CoA <=> O-Acetyl-L-serine + CoA (R00586, EC 2.3.1.30). Catalysed by serine O-acetyltransferase: CCASEI_12055.
(2) O-Acetyl-L-serine + Hydrogen sulfide <=> L-Cysteine. O-Acetyl-L-serine + Hydrogen sulfide <=> L-Cysteine + Acetate (R00897, EC 2.5.1.47). Catalysed by cysteine synthase: CCASEI_12050.

Phosphate acetyltransferase-acetate kinase pathway, acetyl-CoA => acetate (module M00579, complete in this genome)
(1) Acetyl-CoA <=> Acetyl phosphate. Acetyl-CoA + Orthophosphate <=> CoA + Acetyl phosphate (R00230, EC 2.3.1.8). Catalysed by phosphate acetyltransferase: eutD (CCASEI_12780).
(2) Acetyl phosphate <=> Acetate. ATP + Acetate <=> ADP + Acetyl phosphate (R00315, EC 2.7.2.1). Catalysed by acetate kinase: CCASEI_12775.

Proline degradation, proline => glutamate (module M00970, complete in this genome)
(1) L-Proline <=> (S)-1-Pyrroline-5-carboxylate. L-Proline + Quinone <=> (S)-1-Pyrroline-5-carboxylate + Hydroquinone (R01253, EC 1.5.5.2). Catalysed by RHH-type transcriptional regulator, proline utilization regulon repressor / proline dehydrogenase / delta 1-pyrroline-5-carboxylate dehydrogenase: CCASEI_12960.
(2) (S)-1-Pyrroline-5-carboxylate <=> L-Glutamate 5-semialdehyde. L-Glutamate 5-semialdehyde <=> (S)-1-Pyrroline-5-carboxylate + H2O (R03314). Non-enzymatic.
(3) L-Glutamate 5-semialdehyde <=> L-Glutamate. L-Glutamate 5-semialdehyde + NADP+ + H2O <=> L-Glutamate + NADPH + H+ (R13148, EC 1.2.1.88). Catalysed by RHH-type transcriptional regulator, proline utilization regulon repressor / proline dehydrogenase / delta 1-pyrroline-5-carboxylate dehydrogenase: CCASEI_12960.

UDP-ManNAcA biosynthesis, UDP-GlcNAc => UDP-ManNAcA (module M01014, complete in this genome)
(1) UDP-N-acetyl-alpha-D-glucosamine <=> UDP-N-acetyl-D-mannosamine (R00420, EC 5.1.3.14). Catalysed by UDP-N-acetylglucosamine 2-epimerase (non-hydrolysing): CCASEI_04730, CCASEI_11665.
(2) UDP-N-acetyl-D-mannosamine <=> UDP-N-acetyl-D-mannosaminouronate. UDP-N-acetyl-D-mannosamine + 2 NAD+ + H2O <=> UDP-N-acetyl-D-mannosaminouronate + 2 NADH + 2 H+ (R03317, EC 1.1.1.336). Catalysed by UDP-N-acetyl-D-mannosaminuronic acid dehydrogenase: CCASEI_04860.

UDP-Galf biosynthesis, UDP-Glc => UDP-Galf (module M01004, complete in this genome)
(1) UDP-glucose <=> UDP-alpha-D-galactose (R00291, EC 5.1.3.2). Catalysed by UDP-glucose 4-epimerase: CCASEI_06505.
(2) UDP-alpha-D-galactose <=> UDP-alpha-D-galactofuranose (R00505, EC 5.4.99.9). Catalysed by UDP-galactopyranose mutase: CCASEI_13215.

Tetrahydrofolate biosynthesis, GTP => THF (module M00126, partly present)
(1) GTP <=> Formamidopyrimidine nucleoside triphosphate. GTP + H2O <=> Formamidopyrimidine nucleoside triphosphate (R00428, EC 3.5.4.16). Catalysed by GTP cyclohydrolase IA: folE (CCASEI_12585).
(2) Formamidopyrimidine nucleoside triphosphate <=> 2,5-Diaminopyrimidine nucleoside triphosphate. Formamidopyrimidine nucleoside triphosphate + H2O <=> 2,5-Diaminopyrimidine nucleoside triphosphate + Formate (R05046, EC 3.5.4.16). Catalysed by GTP cyclohydrolase IA: folE.
(3) 2,5-Diaminopyrimidine nucleoside triphosphate <=> 2,5-Diamino-6-(5'-triphosphoryl-3',4'-trihydroxy-2'-oxopentyl)-amino-4-oxopyrimidine (R05048, EC 3.5.4.16). Catalysed by GTP cyclohydrolase IA: folE.
(4) 2,5-Diamino-6-(5'-triphosphoryl-3',4'-trihydroxy-2'-oxopentyl)-amino-4-oxopyrimidine <=> 7,8-Dihydroneopterin 3'-triphosphate. 7,8-Dihydroneopterin 3'-triphosphate + H2O <=> 2,5-Diamino-6-(5'-triphosphoryl-3',4'-trihydroxy-2'-oxopentyl)-amino-4-oxopyrimidine (R04639, EC 3.5.4.16). Catalysed by GTP cyclohydrolase IA: folE.
(5) 7,8-Dihydroneopterin 3'-triphosphate <=> Dihydroneopterin phosphate. Reaction R04638. No gene is listed for this step.
(6) Dihydroneopterin phosphate <=> 7,8-Dihydroneopterin. Reaction R04621. No gene is listed for this step.
(7) 7,8-Dihydroneopterin <=> 6-(Hydroxymethyl)-7,8-dihydropterin. 7,8-Dihydroneopterin <=> Glycolaldehyde + 6-(Hydroxymethyl)-7,8-dihydropterin (R03504, EC 4.1.2.25). Catalysed by 7,8-dihydroneopterin aldolase/epimerase/oxygenase: CCASEI_12575.
(8) 6-(Hydroxymethyl)-7,8-dihydropterin <=> 6-Hydroxymethyl-7,8-dihydropterin diphosphate. ATP + 6-(Hydroxymethyl)-7,8-dihydropterin <=> AMP + 6-Hydroxymethyl-7,8-dihydropterin diphosphate (R03503, EC 2.7.6.3). Catalysed by 2-amino-4-hydroxy-6-hydroxymethyldihydropteridine diphosphokinase: CCASEI_12570.
(9) From the product of step 7: 6-(Hydroxymethyl)-7,8-dihydropterin <=> Dihydropteroate. 6-(Hydroxymethyl)-7,8-dihydropterin + 4-Aminobenzoate <=> Dihydropteroate + H2O (R03066, EC 2.5.1.15). Catalysed by dihydropteroate synthase: CCASEI_12580.
(10) From the product of step 8: 6-Hydroxymethyl-7,8-dihydropterin diphosphate <=> Dihydropteroate. 6-Hydroxymethyl-7,8-dihydropterin diphosphate + 4-Aminobenzoate <=> Diphosphate + Dihydropteroate (R03067, EC 2.5.1.15). Catalysed by dihydropteroate synthase: CCASEI_12580.
(11) Dihydropteroate <=> Dihydrofolate. ATP + Dihydropteroate + L-Glutamate <=> ADP + Orthophosphate + Dihydrofolate (R02237, EC 6.3.2.12, 6.3.2.17). Catalysed by dihydrofolate synthase / folylpolyglutamate synthase: CCASEI_11000.
(12) Dihydrofolate <=> Tetrahydrofolate. Tetrahydrofolate + NAD+ <=> Dihydrofolate + NADH + H+ (R00936, EC 1.5.1.3). Catalysed by dihydrofolate reductase: CCASEI_10210. Alternatively: Tetrahydrofolate + NADP+ <=> Dihydrofolate + NADPH + H+ (R00939, EC 1.5.1.3). Catalysed by dihydrofolate reductase: CCASEI_10210.

Heme biosynthesis, plants and bacteria, glutamate => heme (module M00121, partly present)
(1) L-Glutamate <=> L-Glutamyl-tRNA(Glu). tRNA(Glu) + L-Glutamate + ATP <=> L-Glutamyl-tRNA(Glu) + Diphosphate + AMP (R05578, EC 6.1.1.17). Catalysed by glutamyl-tRNA synthetase: CCASEI_01745, gltX (CCASEI_08275).
(2) L-Glutamyl-tRNA(Glu) <=> (S)-4-Amino-5-oxopentanoate. Reaction R04109 (hemA), as in step 1 of module M00926.
(3) (S)-4-Amino-5-oxopentanoate <=> 5-Aminolevulinate. Reaction R02272 (CCASEI_02370), as in step 2 of module M00926.
(4) 5-Aminolevulinate <=> Porphobilinogen. Reaction R00036 (CCASEI_02330), as in step 3 of module M00926.
(5) Porphobilinogen <=> Hydroxymethylbilane. Reaction R00084 (hemC), as in step 4 of module M00926.
(6) Hydroxymethylbilane <=> Uroporphyrinogen III. Reaction R03165 (CCASEI_02325), as in step 5 of module M00926.
(7) Uroporphyrinogen III <=> Coproporphyrinogen III. Reaction R03197 (hemE), as in step 6 of module M00926.
(8) Coproporphyrinogen III <=> Protoporphyrinogen IX. Reaction R03220 or R06895. No gene is listed for this step.
(9) Protoporphyrinogen IX <=> Protoporphyrin. Protoporphyrinogen IX + 3 Oxygen <=> Protoporphyrin + 3 Hydrogen peroxide (R03222, EC 1.3.3.4). Catalysed by protoporphyrinogen/coproporphyrinogen III oxidase: CCASEI_02350, CCASEI_09250.
(10) Protoporphyrin <=> Heme. Protoporphyrin + Fe2+ <=> Heme + 2 H+ (R00310, EC 4.98.1.1). Catalysed by protoporphyrin/coproporphyrin ferrochelatase: hemH.

Reductive citrate cycle (Arnon-Buchanan cycle) (module M00173, partly present)
(1) Acetyl-CoA <=> Pyruvate. Reaction R01196 or R10866. No gene is listed for this step.
(2) Pyruvate <=> Phosphoenolpyruvate. Reaction R00199 or R00206. No gene is listed for this step.
(3) Phosphoenolpyruvate <=> Oxaloacetate. Orthophosphate + Oxaloacetate <=> H2O + Phosphoenolpyruvate + CO2 (R00345, EC 4.1.1.31). Catalysed by phosphoenolpyruvate carboxylase: CCASEI_02725.
- Alternative to steps 2-3: Pyruvate <=> Oxaloacetate. ATP + Pyruvate + HCO3- <=> ADP + Orthophosphate + Oxaloacetate (R00344, EC 6.4.1.1). Catalysed by pyruvate carboxylase: CCASEI_03495.
(4) Oxaloacetate <=> (S)-Malate. Reaction R00342 (CCASEI_11010), as in step 10 of module M00009.
(5) (S)-Malate <=> Fumarate. Reaction R01082 (fumC), as in step 9 of module M00009.
(6) Fumarate <=> Succinate. Reaction R02164 (sdhA, CCASEI_02100, CCASEI_02090), as in step 8 of module M00009.
(7) Succinate <=> Succinyl-CoA. Reaction R00405 (CCASEI_00140, sucC), as in step 7 of module M00009.
(8) Succinyl-CoA <=> 2-Oxoglutarate. Reaction R01197. No gene is listed for this step.
(9) 2-Oxoglutarate <=> Isocitrate. Reaction R00267 (CCASEI_03345), as in step 3 of module M00009.
(10) Isocitrate <=> cis-Aconitate. Reaction R01900 (acnA, CCASEI_07340), as in step 2 of module M00009.
(11) cis-Aconitate <=> Citrate. Reaction R01325 (acnA, CCASEI_07340), as in step 2 of module M00009.
(12) Citrate <=> (3S)-Citryl-CoA. Reaction R01322. No gene is listed for this step.
(13) (3S)-Citryl-CoA <=> Oxaloacetate + Acetyl-CoA. Reaction R00354. No gene is listed for this step.

Riboflavin biosynthesis, plants and bacteria, GTP => riboflavin/FMN/FAD (module M00125, partly present)
(1) GTP <=> 2,5-Diamino-6-(5-phospho-D-ribosylamino)pyrimidin-4(3H)-one. GTP + 4 H2O <=> Formate + 2,5-Diamino-6-(5-phospho-D-ribosylamino)pyrimidin-4(3H)-one + 2 Orthophosphate (R00425, EC 3.5.4.25). Catalysed by 3,4-dihydroxy 2-butanone 4-phosphate synthase / GTP cyclohydrolase II: CCASEI_07540.
(2) 2,5-Diamino-6-(5-phospho-D-ribosylamino)pyrimidin-4(3H)-one <=> 5-Amino-6-(5'-phosphoribosylamino)uracil. 2,5-Diamino-6-(5-phospho-D-ribosylamino)pyrimidin-4(3H)-one + H2O <=> 5-Amino-6-(5'-phosphoribosylamino)uracil + Ammonia (R03459, EC 3.5.4.26). Catalysed by diaminohydroxyphosphoribosylaminopyrimidine deaminase / 5-amino-6-(5-phosphoribosylamino)uracil reductase: CCASEI_07550.
(3) 5-Amino-6-(5'-phosphoribosylamino)uracil <=> 5-Amino-6-(5'-phospho-D-ribitylamino)uracil. 5-Amino-6-(5'-phospho-D-ribitylamino)uracil + NADP+ <=> 5-Amino-6-(5'-phosphoribosylamino)uracil + NADPH + H+ (R03458, EC 1.1.1.193). Catalysed by diaminohydroxyphosphoribosylaminopyrimidine deaminase / 5-amino-6-(5-phosphoribosylamino)uracil reductase: CCASEI_07550.
(4) 5-Amino-6-(5'-phospho-D-ribitylamino)uracil <=> 5-Amino-6-(1-D-ribitylamino)uracil. Reaction R07280. No gene is listed for this step.
(5) New starting compound: D-Ribulose 5-phosphate <=> L-3,4-Dihydroxybutan-2-one 4-phosphate. D-Ribulose 5-phosphate <=> L-3,4-Dihydroxybutan-2-one 4-phosphate + Formate (R07281, EC 4.1.99.12). Catalysed by 3,4-dihydroxy 2-butanone 4-phosphate synthase / GTP cyclohydrolase II: CCASEI_07540.
(6) 5-Amino-6-(1-D-ribitylamino)uracil + L-3,4-Dihydroxybutan-2-one 4-phosphate <=> 6,7-Dimethyl-8-(D-ribityl)lumazine. 5-Amino-6-(1-D-ribitylamino)uracil + L-3,4-Dihydroxybutan-2-one 4-phosphate <=> 6,7-Dimethyl-8-(D-ribityl)lumazine + 2 H2O + Orthophosphate (R04457, EC 2.5.1.78). Catalysed by 6,7-dimethyl-8-ribityllumazine synthase: ribH (CCASEI_07535).
(7) 6,7-Dimethyl-8-(D-ribityl)lumazine <=> Riboflavin. 2 6,7-Dimethyl-8-(D-ribityl)lumazine <=> Riboflavin + 5-Amino-6-(1-D-ribitylamino)uracil (R00066, EC 2.5.1.9). Catalysed by riboflavin synthase: CCASEI_07545.
(8) Riboflavin <=> FMN. ATP + Riboflavin <=> ADP + FMN (R00549, EC 2.7.1.26). Catalysed by riboflavin kinase / FMN adenylyltransferase: CCASEI_06215.
(9) FMN <=> FAD. ATP + FMN <=> Diphosphate + FAD (R00161, EC 2.7.7.2). Catalysed by riboflavin kinase / FMN adenylyltransferase: CCASEI_06215.

Menaquinone biosynthesis, chorismate (+ polyprenyl-PP) => menaquinol (module M00116, partly present)
(1) Chorismate <=> Isochorismate (R01717, EC 5.4.4.2). Catalysed by isochorismate synthase: CCASEI_08280.
(2) Isochorismate <=> 2-Succinyl-5-enolpyruvyl-6-hydroxy-3-cyclohexene-1-carboxylate. Isochorismate + 2-Oxoglutarate <=> 2-Succinyl-5-enolpyruvyl-6-hydroxy-3-cyclohexene-1-carboxylate + CO2 (R08165, EC 2.2.1.9). Catalysed by 2-succinyl-5-enolpyruvyl-6-hydroxy-3-cyclohexene-1-carboxylate synthase: CCASEI_02545.
(3) 2-Succinyl-5-enolpyruvyl-6-hydroxy-3-cyclohexene-1-carboxylate <=> (1R,6R)-6-Hydroxy-2-succinylcyclohexa-2,4-diene-1-carboxylate. Reaction R08166. No gene is listed for this step.
(4) (1R,6R)-6-Hydroxy-2-succinylcyclohexa-2,4-diene-1-carboxylate <=> 2-Succinylbenzoate. 2-Succinylbenzoate + H2O <=> (1R,6R)-6-Hydroxy-2-succinylcyclohexa-2,4-diene-1-carboxylate (R04031, EC 4.2.1.113). Catalysed by o-succinylbenzoate synthase: CCASEI_02505.
(5) 2-Succinylbenzoate <=> 2-Succinylbenzoyl-CoA. ATP + 2-Succinylbenzoate + CoA <=> AMP + Diphosphate + 2-Succinylbenzoyl-CoA (R04030, EC 6.2.1.26). Catalysed by o-succinylbenzoate---CoA ligase: CCASEI_02450.
(6) 2-Succinylbenzoyl-CoA <=> 1,4-Dihydroxy-2-naphthoyl-CoA. 2-Succinylbenzoyl-CoA <=> 1,4-Dihydroxy-2-naphthoyl-CoA + H2O (R07263, EC 4.1.3.36). Catalysed by naphthoate synthase: CCASEI_02500.
(7) 1,4-Dihydroxy-2-naphthoyl-CoA <=> 1,4-Dihydroxy-2-naphthoate. 1,4-Dihydroxy-2-naphthoyl-CoA + H2O <=> 1,4-Dihydroxy-2-naphthoate + CoA (R07262, EC 3.1.2.28). Catalysed by 1,4-dihydroxy-2-naphthoyl-CoA hydrolase: CCASEI_07100.
(8) 1,4-Dihydroxy-2-naphthoate + all-trans-Polyprenyl diphosphate <=> Demethylmenaquinol. all-trans-Polyprenyl diphosphate + 1,4-Dihydroxy-2-naphthoate <=> Demethylmenaquinol + Diphosphate + CO2 (R10757, EC 2.5.1.74). Catalysed by 1,4-dihydroxy-2-naphthoate polyprenyltransferase: CCASEI_02425.
(9) Demethylmenaquinol <=> Menaquinol. Demethylmenaquinol + S-Adenosyl-L-methionine <=> Menaquinol + S-Adenosyl-L-homocysteine (R09736, EC 2.1.1.163). Catalysed by demethylmenaquinone methyltransferase / 2-methoxy-6-polyprenyl-1,4-benzoquinol methylase: ubiE (CCASEI_02560).

Shikimate pathway, phosphoenolpyruvate + erythrose-4P => chorismate (module M00022, partly present)
(1) Phosphoenolpyruvate + D-Erythrose 4-phosphate <=> 2-Dehydro-3-deoxy-D-arabino-heptonate 7-phosphate. Phosphoenolpyruvate + D-Erythrose 4-phosphate + H2O <=> 2-Dehydro-3-deoxy-D-arabino-heptonate 7-phosphate + Orthophosphate (R01826, EC 2.5.1.54). Catalysed by 3-deoxy-7-phosphoheptulonate synthase: CCASEI_05425, CCASEI_09610.
(2) 2-Dehydro-3-deoxy-D-arabino-heptonate 7-phosphate <=> 3-Dehydroquinate. 2-Dehydro-3-deoxy-D-arabino-heptonate 7-phosphate <=> 3-Dehydroquinate + Orthophosphate (R03083, EC 4.2.3.4). Catalysed by 3-dehydroquinate synthase: aroB (CCASEI_06920).
(3) 3-Dehydroquinate <=> 3-Dehydroshikimate. 3-Dehydroquinate <=> 3-Dehydroshikimate + H2O (R03084, EC 4.2.1.10). Catalysed by 3-dehydroquinate dehydratase II: CCASEI_06925.
(4) 3-Dehydroshikimate <=> Shikimate. Reaction R02413. No gene is listed for this step.
(5) Shikimate <=> Shikimate 3-phosphate. ATP + Shikimate <=> ADP + Shikimate 3-phosphate (R02412, EC 2.7.1.71). Catalysed by shikimate kinase: aroK (CCASEI_06915).
(6) Shikimate 3-phosphate <=> 5-O-(1-Carboxyvinyl)-3-phosphoshikimate. Phosphoenolpyruvate + Shikimate 3-phosphate <=> Orthophosphate + 5-O-(1-Carboxyvinyl)-3-phosphoshikimate (R03460, EC 2.5.1.19). Catalysed by 3-phosphoshikimate 1-carboxyvinyltransferase: CCASEI_10710.
(7) 5-O-(1-Carboxyvinyl)-3-phosphoshikimate <=> Chorismate. 5-O-(1-Carboxyvinyl)-3-phosphoshikimate <=> Chorismate + Orthophosphate (R01714, EC 4.2.3.5). Catalysed by chorismate synthase: CCASEI_06910.

De novo pyrimidine biosynthesis, glutamine (+ PRPP) => UMP (module M00051, partly present)
(1) L-Glutamine <=> Carbamoyl phosphate. 2 ATP + L-Glutamine + HCO3- + H2O <=> 2 ADP + Orthophosphate + L-Glutamate + Carbamoyl phosphate (R00575, EC 6.3.5.5). Catalysed by carbamoyl-phosphate synthase large subunit: carB (CCASEI_07610); carbamoyl-phosphate synthase small subunit: CCASEI_07615.
(2) Carbamoyl phosphate <=> N-Carbamoyl-L-aspartate. Carbamoyl phosphate + L-Aspartate <=> Orthophosphate + N-Carbamoyl-L-aspartate (R01397, EC 2.1.3.2). Catalysed by aspartate carbamoyltransferase catalytic subunit: pyrB (CCASEI_07625).
(3) N-Carbamoyl-L-aspartate <=> (S)-Dihydroorotate. (S)-Dihydroorotate + H2O <=> N-Carbamoyl-L-aspartate (R01993, EC 3.5.2.3). Catalysed by dihydroorotase: pyrC (CCASEI_07620).
(4) (S)-Dihydroorotate <=> Orotate. (S)-Dihydroorotate + Quinone <=> Orotate + Hydroquinone (R01868, EC 1.3.5.2). Catalysed by dihydroorotate dehydrogenase: CCASEI_07290.
(5) Orotate + 5-Phospho-alpha-D-ribose 1-diphosphate <=> Orotidine 5'-phosphate. Orotidine 5'-phosphate + Diphosphate <=> Orotate + 5-Phospho-alpha-D-ribose 1-diphosphate (R01870, EC 2.4.2.10). Catalysed by orotate phosphoribosyltransferase: pyrE (CCASEI_12830).
(6) Orotidine 5'-phosphate <=> UMP. Orotidine 5'-phosphate <=> UMP + CO2 (R00965, EC 4.1.1.23). Catalysed by orotidine-5'-phosphate decarboxylase: pyrF (CCASEI_07605).

Phenylacetate degradation, phenylaxetate => acetyl-CoA/succinyl-CoA (module M00878, partly present)
(1) Phenylacetic acid <=> Phenylacetyl-CoA. ATP + Phenylacetic acid + CoA <=> AMP + Diphosphate + Phenylacetyl-CoA (R02539, EC 6.2.1.30). Catalysed by phenylacetate-CoA ligase: CCASEI_13665.
(2) Phenylacetyl-CoA <=> 2-(1,2-Epoxy-1,2-dihydrophenyl)acetyl-CoA. Phenylacetyl-CoA + Oxygen + NADPH + H+ <=> 2-(1,2-Epoxy-1,2-dihydrophenyl)acetyl-CoA + H2O + NADP+ (R09838, EC 1.14.13.149). Catalysed by ring-1,2-phenylacetyl-CoA epoxidase subunit PaaA: paaA (CCASEI_13680); ring-1,2-phenylacetyl-CoA epoxidase subunit PaaB: paaB (CCASEI_13685); ring-1,2-phenylacetyl-CoA epoxidase subunit PaaC: CCASEI_13690; ring-1,2-phenylacetyl-CoA epoxidase subunit PaaD: CCASEI_13695; ring-1,2-phenylacetyl-CoA epoxidase subunit PaaE: CCASEI_13700.
(3) 2-(1,2-Epoxy-1,2-dihydrophenyl)acetyl-CoA <=> 2-Oxepin-2(3H)-ylideneacetyl-CoA. Reaction R09837. No gene is listed for this step.
(4) 2-Oxepin-2(3H)-ylideneacetyl-CoA <=> 3-Oxo-5,6-dehydrosuberyl-CoA semialdehyde. 2-Oxepin-2(3H)-ylideneacetyl-CoA + H2O <=> 3-Oxo-5,6-dehydrosuberyl-CoA semialdehyde (R09836, EC 3.3.2.12). Catalysed by oxepin-CoA hydrolase / 3-oxo-5,6-dehydrosuberyl-CoA semialdehyde dehydrogenase: CCASEI_13730.
(5) 3-Oxo-5,6-dehydrosuberyl-CoA semialdehyde <=> 3-Oxo-5,6-dehydrosuberyl-CoA. 3-Oxo-5,6-dehydrosuberyl-CoA semialdehyde + NADP+ + H2O <=> 3-Oxo-5,6-dehydrosuberyl-CoA + NADPH + H+ (R09820, EC 1.2.1.91). Catalysed by oxepin-CoA hydrolase / 3-oxo-5,6-dehydrosuberyl-CoA semialdehyde dehydrogenase: CCASEI_13730.
(6) 3-Oxo-5,6-dehydrosuberyl-CoA <=> 5-Carboxy-2-pentenoyl-CoA. Reaction R09839. No gene is listed for this step.
(7) 5-Carboxy-2-pentenoyl-CoA <=> (3S)-3-Hydroxyadipyl-CoA. 5-Carboxy-2-pentenoyl-CoA + H2O <=> (3S)-3-Hydroxyadipyl-CoA (R06942, EC 4.2.1.17). Catalysed by enoyl-CoA hydratase: CCASEI_04165.
(8) (3S)-3-Hydroxyadipyl-CoA <=> 3-Oxoadipyl-CoA. (3S)-3-Hydroxyadipyl-CoA + NAD+ <=> 3-Oxoadipyl-CoA + NADH + H+ (R06941, EC 1.1.1.157). Catalysed by 3-hydroxybutyryl-CoA dehydrogenase: CCASEI_13720.
(9) 3-Oxoadipyl-CoA <=> Succinyl-CoA. Reaction R00829. No gene is listed for this step.

Thiamine biosynthesis, prokaryotes, AIR (+ DXP/glycine) => TMP/TPP (module M00895, partly present)
(1) Sulfur-carrier protein <=> Adenylyl-[sulfur-carrier protein]. Reaction R07459. No gene is listed for this step.
(2) Adenylyl-[sulfur-carrier protein] <=> Thiocarboxy-[sulfur-carrier protein]. Reaction R07461. No gene is listed for this step.
(3) New starting compound: Glycine <=> Iminoglycine. Glycine + Oxygen <=> Iminoglycine + Hydrogen peroxide (R07463, EC 1.4.3.19). Catalysed by glycine oxidase: CCASEI_05090.
(4) 1-Deoxy-D-xylulose 5-phosphate + Iminoglycine + Thiocarboxy-[sulfur-carrier protein] <=> 2-[(2R,5Z)-2-Carboxy-4-methylthiazol-5(2H)-ylidene]ethyl phosphate. 1-Deoxy-D-xylulose 5-phosphate + Iminoglycine + Thiocarboxy-[sulfur-carrier protein] <=> 2-[(2R,5Z)-2-Carboxy-4-methylthiazol-5(2H)-ylidene]ethyl phosphate + Sulfur-carrier protein + 2 H2O (R10247, EC 2.8.1.10). Catalysed by thiazole synthase: thiG (CCASEI_05100).
(5) 2-[(2R,5Z)-2-Carboxy-4-methylthiazol-5(2H)-ylidene]ethyl phosphate <=> 2-(2-Carboxy-4-methylthiazol-5-yl)ethyl phosphate. Reaction R09977. No gene is listed for this step.
(6) New starting compound: Aminoimidazole ribotide <=> 4-Amino-2-methyl-5-(phosphooxymethyl)pyrimidine. Aminoimidazole ribotide + S-Adenosyl-L-methionine <=> 4-Amino-2-methyl-5-(phosphooxymethyl)pyrimidine + 5'-Deoxyadenosine + L-Methionine + Formate + CO (R03472, EC 4.1.99.17). Catalysed by phosphomethylpyrimidine synthase: CCASEI_03790.
(7) 4-Amino-2-methyl-5-(phosphooxymethyl)pyrimidine <=> 4-Amino-5-hydroxymethyl-2-methylpyrimidine diphosphate. Reaction R04509 (CCASEI_00620), as in step 3 of module M00899.
(8) 4-Amino-5-hydroxymethyl-2-methylpyrimidine diphosphate + 2-(2-Carboxy-4-methylthiazol-5-yl)ethyl phosphate <=> Thiamin monophosphate. 4-Amino-5-hydroxymethyl-2-methylpyrimidine diphosphate + 2-(2-Carboxy-4-methylthiazol-5-yl)ethyl phosphate <=> Thiamin monophosphate + Diphosphate + CO2 (R10712, EC 2.5.1.3). Catalysed by thiamine-phosphate pyrophosphorylase: CCASEI_00590, thiE.
(9) Thiamin monophosphate <=> Thiamin diphosphate. ATP + Thiamin monophosphate <=> ADP + Thiamin diphosphate (R00617, EC 2.7.4.16). Catalysed by thiamine-monophosphate kinase: CCASEI_08015.

Pantothenate biosynthesis, valine/L-aspartate => pantothenate (module M00119, partly present)
(1) L-Valine <=> 3-Methyl-2-oxobutanoic acid. Reaction R01214 (CCASEI_05335), as in step 5 of module M00019.
(2) 3-Methyl-2-oxobutanoic acid <=> 2-Dehydropantoate. 5,10-Methylenetetrahydrofolate + 3-Methyl-2-oxobutanoic acid + H2O <=> Tetrahydrofolate + 2-Dehydropantoate (R01226, EC 2.1.2.11). Catalysed by 3-methyl-2-oxobutanoate hydroxymethyltransferase: panB (CCASEI_00130).
(3) 2-Dehydropantoate <=> (R)-Pantoate. (R)-Pantoate + NADP+ <=> 2-Dehydropantoate + NADPH + H+ (R02472, EC 1.1.1.169). Catalysed by 2-dehydropantoate 2-reductase: CCASEI_10910.
(4) New starting compound: L-Aspartate <=> beta-Alanine. Reaction R00489. No gene is listed for this step.
(5) (R)-Pantoate + beta-Alanine <=> Pantothenate. ATP + (R)-Pantoate + beta-Alanine <=> AMP + Diphosphate + Pantothenate (R02473, EC 6.3.2.1). Catalysed by pantoate--beta-alanine ligase: panC (CCASEI_00125), CCASEI_12550.

Fatty acid biosynthesis, initiation (module M00082, partly present)
(1) Acetyl-CoA <=> Malonyl-CoA. ATP + Acetyl-CoA + HCO3- <=> ADP + Orthophosphate + Malonyl-CoA (R00742, EC 6.4.1.2). Catalysed by acetyl-CoA/propionyl-CoA/long-chain acyl-CoA carboxylase, biotin carboxylase, biotin carboxyl carrier protein: CCASEI_03530, CCASEI_13285.
(2) Malonyl-CoA <=> Malonyl-[acyl-carrier protein]. Malonyl-CoA + Acyl-carrier protein <=> CoA + Malonyl-[acyl-carrier protein] (R01626, EC 2.3.1.-). Catalysed by fatty acid synthase, bacteria type: CCASEI_02190, CCASEI_11355.
(3) From the substrate of step 1: Acetyl-CoA <=> Acetyl-[acyl-carrier protein]. Acetyl-CoA + Acyl-carrier protein <=> CoA + Acetyl-[acyl-carrier protein] (R01624, EC 2.3.1.-). Catalysed by fatty acid synthase, bacteria type: CCASEI_02190, CCASEI_11355.
(4) Acetyl-[acyl-carrier protein] + Malonyl-[acyl-carrier protein] <=> Acetoacetyl-[acp]. Reaction R04355 (CCASEI_02190, CCASEI_11355), as in step 1 of module M00083.

Molybdenum cofactor biosynthesis, GTP => molybdenum cofactor (module M00880, partly present)
(1) GTP <=> (8S)-3',8-Cyclo-7,8-dihydroguanosine 5'-triphosphate. GTP + S-Adenosyl-L-methionine + Reduced acceptor <=> (8S)-3',8-Cyclo-7,8-dihydroguanosine 5'-triphosphate + 5'-Deoxyadenosine + L-Methionine + Acceptor (R09394, EC 4.1.99.22). Catalysed by GTP 3',8-cyclase: moaA (CCASEI_08725).
(2) (8S)-3',8-Cyclo-7,8-dihydroguanosine 5'-triphosphate <=> Precursor Z. (8S)-3',8-Cyclo-7,8-dihydroguanosine 5'-triphosphate + H2O <=> Precursor Z + Diphosphate (R11372, EC 4.6.1.17). Catalysed by cyclic pyranopterin monophosphate synthase: CCASEI_08735.
(3) Precursor Z <=> Molybdopterin. Precursor Z + 2 Thiocarboxy-[sulfur-carrier protein] <=> Molybdopterin + 2 Sulfur-carrier protein (R09395, EC 2.8.1.12). Catalysed by molybdopterin synthase catalytic subunit: CCASEI_01520.
(4) Molybdopterin <=> Adenylated molybdopterin. Reaction R09726. No gene is listed for this step.
(5) Adenylated molybdopterin <=> Molybdoenzyme molybdenum cofactor. Adenylated molybdopterin + Molybdate <=> Molybdoenzyme molybdenum cofactor + AMP + H2O (R09735, EC 2.10.1.1). Catalysed by molybdopterin molybdotransferase: CCASEI_01530, CCASEI_08730, CCASEI_10010.

Adenine ribonucleotide degradation, AMP => Urate (module M00958, partly present)
(1) AMP <=> IMP. Reaction R00181. No gene is listed for this step.
(2) IMP <=> Inosine. IMP + H2O <=> Inosine + Orthophosphate (R01126, EC 3.1.3.5). Catalysed by 5'-nucleotidase: CCASEI_06805; 5'-nucleotidase: CCASEI_05070.
(3) From the substrate of step 1: AMP <=> Adenosine. AMP + H2O <=> Adenosine + Orthophosphate (R00183, EC 3.1.3.5). Catalysed by 5'-nucleotidase: CCASEI_06805; 5'-nucleotidase: CCASEI_05070.
(4) Adenosine <=> Inosine. Adenosine + H2O <=> Inosine + Ammonia (R01560, EC 3.5.4.4). Catalysed by adenosine deaminase: CCASEI_03410; purine-nucleoside/S-methyl-5'-thioadenosine phosphorylase / adenosine deaminase: CCASEI_05530.
(5) Inosine <=> Hypoxanthine. Inosine + Orthophosphate <=> Hypoxanthine + alpha-D-Ribose 1-phosphate (R01863, EC 2.4.2.1). Catalysed by purine-nucleoside/S-methyl-5'-thioadenosine phosphorylase / adenosine deaminase: CCASEI_05530.
(6) Hypoxanthine <=> Xanthine. Reaction R01768 or R01769. No gene is listed for this step.
(7) Xanthine <=> Urate. Reaction R02103 or R02107. No gene is listed for this step.

Phenylalanine biosynthesis, chorismate => phenylpyruvate => phenylalanine (module M00024, partly present)
(1) Chorismate <=> Prephenate (R01715, EC 5.4.99.5). Catalysed by chorismate mutase: CCASEI_10135.
(2) Prephenate <=> Phenylpyruvate. Prephenate <=> Phenylpyruvate + H2O + CO2 (R01373, EC 4.2.1.51). Catalysed by prephenate dehydratase: CCASEI_13315.
(3) Phenylpyruvate <=> L-Phenylalanine. L-Phenylalanine + 2-Oxoglutarate <=> Phenylpyruvate + L-Glutamate (R00694, EC 2.6.1.9). Catalysed by histidinol-phosphate aminotransferase: CCASEI_05730, CCASEI_13910.

Tyrosine biosynthesis, chorismate => HPP => tyrosine (module M00025, partly present)
(1) Chorismate <=> Prephenate. Reaction R01715 (CCASEI_10135), as in step 1 of module M00024.
